Redox Metabolism in an organism or community that the file does not name
Subsystem of SRR9205684.asm1 (Gibbons-Lab/2021_microbiome_course_data), a genome-scale metabolic model of an organism or community that the file does not name. It holds 5 reactions and 5 genes.
The model file names no subsystems; reactions are grouped by the subsystem or pathway that their identifiers have in BiGG, VMH, KEGG or MetaCyc, so a group may be only a fragment of its pathway.

1. Aldehyde dehydrogenase  formaldehyde  NAD, EC 1.2.1.46
   Formaldehyde + H2O + NAD+ => Formate + 2 H+ + NADH  (cytosol)
   Genes: k141_47_191
   Rhea 16425, 16426; KEGG R00604; MetaNetX MNXR95732

2. CYTBD2
   2 H+ [cytosol] + Menaquinol 8 [cytosol] + 0.5 O2 [cytosol] => H2O [cytosol] + 2 H+ [extracellular space] + Menaquinone 8 [cytosol]
   Genes: k141_84_102
   MetaNetX MNXR97032

3. Nitronate Monooxygenase
   Ethanolamine + Reduced FMN + O2 => Acetaldehyde + FMN C17H19N4O9P + Nitrite + 6 H+  (cytosol)
   Genes: k141_100_59

4. CMCBTFL
   Carboxymycobactin T (R=8 carbon, final carbon is carboxyl group) [cytosol] + Iron (Fe3+) [extracellular space] => Iron(III) chelated carboxymycobactin T (R=8 carbon, final carbon is carboxyl group) [cytosol]
   Genes: k141_136_93 and k141_136_94
   MetaNetX MNXR96798

5. CMCBTFU
   Iron(III) chelated carboxymycobactin T (R=8 carbon, final carbon is carboxyl group) => Carboxymycobactin T (R=8 carbon, final carbon is carboxyl group) + Iron (Fe3+) + H+  (cytosol)
   Genes: k141_136_93 and k141_136_94
   MetaNetX MNXR96799